One carbon pool by folate in Aerococcus urinaehominis
Subsystem of 128944.3 (emmamglass/ProbioticsAndWomensHealth), a genome-scale metabolic model of Aerococcus urinaehominis. It holds 13 reactions and 9 genes.
The model file names no subsystems; reactions are grouped by the subsystem or pathway that their identifiers have in BiGG, VMH, KEGG or MetaCyc, so a group may be only a fragment of its pathway.
The model names genes by KEGG entries, such as dwd:DSCW_43640. These are probably homologs, not this organism's own genes.

1. 5-Formyltetrahydrofolate:L-glutamate N-formiminotransferase (rxn02283_c), EC 2.1.2.5
   5-Formyltetrahydrofolate + L-Glutamate => N-Formyl-L-glutamate + H+ + Tetrahydrofolate  (cytosol)
   Genes: dwd:DSCW_43640

2. Formate--Tetrahydrofolate Ligase (rxn31923_c), EC 6.3.4.3
   Formate + ATP + Tetrahydrofolate <=> 10-Formyltetrahydrofolate + ADP + Phosphate  (cytosol)
   Genes: asac:ATHSA_0965 or auh:AWM75_01245

3. 10-Formyltetrahydrofolate:L-methionyl-tRNA N-formyltransferase (rxn30128_c), EC 2.1.2.9
   L-Methionyl-tRNA + 10-Formyltetrahydrofolate <=> N-Formylmethionyl-tRNA + H+ + Tetrahydrofolate  (cytosol)
   Genes: auh:AWM75_02725 or eat:EAT1b_2867

4. 5,6,7,8-Tetrahydrofolate:Nadp+ Oxidoreductase (rxn12649_c), EC 1.5.1.3
   Folate + 2 NADPH + 2 H+ <=> 2 NADP + Tetrahydrofolate  (cytosol)
   Genes: auh:AWM75_01230

5. 5,6,7,8-tetrahydrofolate:NADP+ oxidoreductase (rxn30104_c), EC 1.5.1.3
   NADP + Tetrahydrofolate <=> NADPH + H+ + Dihydrofolate  (cytosol)
   Genes: auh:AWM75_01230

6. Dihydrofolate:NAD+ oxidoreductase (rxn01601_c), EC 1.5.1.3
   Dihydrofolate + NAD <=> NADH + H+ + Folate  (cytosol)
   Genes: auh:AWM75_01230

7. 5,6,7,8-Tetrahydrofolate:NAD+ oxidoreductase (rxn14120_c), EC 1.5.1.3
   2 NAD + Tetrahydrofolate <=> 2 NADH + 2 H+ + Folate  (cytosol)
   Genes: auh:AWM75_01230

8. Dihydrofolate:NADP+ oxidoreductase (rxn01602_c), EC 1.5.1.3
   NADP + Dihydrofolate <=> NADPH + H+ + Folate  (cytosol)
   Genes: auh:AWM75_01230

9. 5,6,7,8-Tetrahydrofolate:NAD+ oxidoreductase (rxn32434_c), EC 1.5.1.3
   NADH + H+ + Dihydrofolate <=> NAD + Tetrahydrofolate  (cytosol)
   Genes: auh:AWM75_01230

10. Methenyltetrahydrofolate Cyclohydrolase (rxn35246_c), EC 3.5.4.9
   H+ + 10-Formyltetrahydrofolate <=> H2O + 5-10-Methenyltetrahydrofolate  (cytosol)
   Genes: auh:AWM75_02125

11. 5-Formiminotetrahydrofolate ammonia-lyase (cyclizing) (rxn01654_c), EC 4.3.1.4
   5-Formiminotetrahydrofolate + 2 H+ <=> 5-10-Methenyltetrahydrofolate + NH3  (cytosol)
   Genes: dwd:DSCW_43640

12. Methylenetetrahydrofolate Dehydrogenase (Nadp+) (rxn32777_c), EC 1.5.1.5
   NADPH + 5-10-Methenyltetrahydrofolate <=> NADP + 5-10-Methylenetetrahydrofolate  (cytosol)
   Genes: auh:AWM75_02125

13. 5-Formyltetrahydrofolate Cyclo-Ligase (rxn32228_c), EC 6.3.3.2
   ATP + 5-Formyltetrahydrofolate => ADP + Phosphate + 5-10-Methenyltetrahydrofolate  (cytosol)
   Genes: rum:CK1_06990 or auh:AWM75_02910